Diacylglycerol O-acyltransferase 1 (gene DGAT1, UniProt O75907, HMDBP00243, locus 8q24.3); also called ACAT-related gene product 1, Diglyceride acyltransferase, Acyl-CoA retinol O-fatty-acyltransferase, ARAT, Retinol O-fatty-acyltransferase (part 61 of 114)

Organism: Homo sapiens

Pathways
De Novo Triacylglycerol Biosynthesis TG(22:5(4Z,7Z,10Z,13Z,16Z)/18:2(9Z,12Z)/22:6(4Z,7Z,10Z,13Z,16Z,19Z)) (SMP25547); De Novo Triacylglycerol Biosynthesis TG(22:5(4Z,7Z,10Z,13Z,16Z)/18:3(6Z,9Z,12Z)/18:3(9Z,12Z,15Z)) (SMP25549); De Novo Triacylglycerol Biosynthesis TG(22:5(4Z,7Z,10Z,13Z,16Z)/18:3(6Z,9Z,12Z)/18:4(6Z,9Z,12Z,15Z)) (SMP25550); De Novo Triacylglycerol Biosynthesis TG(22:5(4Z,7Z,10Z,13Z,16Z)/18:3(6Z,9Z,12Z)/20:4(8Z,11Z,14Z,17Z)) (SMP25551); De Novo Triacylglycerol Biosynthesis TG(22:5(4Z,7Z,10Z,13Z,16Z)/18:3(6Z,9Z,12Z)/20:5(5Z,8Z,11Z,14Z,17Z)) (SMP25552); De Novo Triacylglycerol Biosynthesis TG(22:5(4Z,7Z,10Z,13Z,16Z)/18:3(6Z,9Z,12Z)/22:5(4Z,7Z,10Z,13Z,16Z)) (SMP25548); De Novo Triacylglycerol Biosynthesis TG(22:5(4Z,7Z,10Z,13Z,16Z)/18:3(6Z,9Z,12Z)/22:5(7Z,10Z,13Z,16Z,19Z)) (SMP25553); De Novo Triacylglycerol Biosynthesis TG(22:5(4Z,7Z,10Z,13Z,16Z)/18:3(6Z,9Z,12Z)/22:6(4Z,7Z,10Z,13Z,16Z,19Z)) (SMP25554); De Novo Triacylglycerol Biosynthesis TG(22:5(4Z,7Z,10Z,13Z,16Z)/18:3(9Z,12Z,15Z)/18:3(9Z,12Z,15Z)) (SMP25585); De Novo Triacylglycerol Biosynthesis TG(22:5(4Z,7Z,10Z,13Z,16Z)/18:3(9Z,12Z,15Z)/18:4(6Z,9Z,12Z,15Z)) (SMP25586); De Novo Triacylglycerol Biosynthesis TG(22:5(4Z,7Z,10Z,13Z,16Z)/18:3(9Z,12Z,15Z)/20:4(8Z,11Z,14Z,17Z)) (SMP25587); De Novo Triacylglycerol Biosynthesis TG(22:5(4Z,7Z,10Z,13Z,16Z)/18:3(9Z,12Z,15Z)/20:5(5Z,8Z,11Z,14Z,17Z)) (SMP25588); De Novo Triacylglycerol Biosynthesis TG(22:5(4Z,7Z,10Z,13Z,16Z)/18:3(9Z,12Z,15Z)/22:5(4Z,7Z,10Z,13Z,16Z)) (SMP25584); De Novo Triacylglycerol Biosynthesis TG(22:5(4Z,7Z,10Z,13Z,16Z)/18:3(9Z,12Z,15Z)/22:5(7Z,10Z,13Z,16Z,19Z)) (SMP25589); De Novo Triacylglycerol Biosynthesis TG(22:5(4Z,7Z,10Z,13Z,16Z)/18:3(9Z,12Z,15Z)/22:6(4Z,7Z,10Z,13Z,16Z,19Z)) (SMP25590); De Novo Triacylglycerol Biosynthesis TG(22:5(4Z,7Z,10Z,13Z,16Z)/18:4(6Z,9Z,12Z,15Z)/18:3(9Z,12Z,15Z)) (SMP25592); De Novo Triacylglycerol Biosynthesis TG(22:5(4Z,7Z,10Z,13Z,16Z)/18:4(6Z,9Z,12Z,15Z)/18:4(6Z,9Z,12Z,15Z)) (SMP25593); De Novo Triacylglycerol Biosynthesis TG(22:5(4Z,7Z,10Z,13Z,16Z)/18:4(6Z,9Z,12Z,15Z)/20:4(8Z,11Z,14Z,17Z)) (SMP25594); De Novo Triacylglycerol Biosynthesis TG(22:5(4Z,7Z,10Z,13Z,16Z)/18:4(6Z,9Z,12Z,15Z)/20:5(5Z,8Z,11Z,14Z,17Z)) (SMP25595); De Novo Triacylglycerol Biosynthesis TG(22:5(4Z,7Z,10Z,13Z,16Z)/18:4(6Z,9Z,12Z,15Z)/22:5(4Z,7Z,10Z,13Z,16Z)) (SMP25591); De Novo Triacylglycerol Biosynthesis TG(22:5(4Z,7Z,10Z,13Z,16Z)/18:4(6Z,9Z,12Z,15Z)/22:5(7Z,10Z,13Z,16Z,19Z)) (SMP25596); De Novo Triacylglycerol Biosynthesis TG(22:5(4Z,7Z,10Z,13Z,16Z)/18:4(6Z,9Z,12Z,15Z)/22:6(4Z,7Z,10Z,13Z,16Z,19Z)) (SMP25597); De Novo Triacylglycerol Biosynthesis TG(22:5(4Z,7Z,10Z,13Z,16Z)/20:0/18:3(9Z,12Z,15Z)) (SMP25465); De Novo Triacylglycerol Biosynthesis TG(22:5(4Z,7Z,10Z,13Z,16Z)/20:0/18:4(6Z,9Z,12Z,15Z)) (SMP25466); De Novo Triacylglycerol Biosynthesis TG(22:5(4Z,7Z,10Z,13Z,16Z)/20:0/20:4(8Z,11Z,14Z,17Z)) (SMP25467); De Novo Triacylglycerol Biosynthesis TG(22:5(4Z,7Z,10Z,13Z,16Z)/20:0/20:5(5Z,8Z,11Z,14Z,17Z)) (SMP25468); De Novo Triacylglycerol Biosynthesis TG(22:5(4Z,7Z,10Z,13Z,16Z)/20:0/22:5(4Z,7Z,10Z,13Z,16Z)) (SMP25464); De Novo Triacylglycerol Biosynthesis TG(22:5(4Z,7Z,10Z,13Z,16Z)/20:0/22:5(7Z,10Z,13Z,16Z,19Z)) (SMP25469); De Novo Triacylglycerol Biosynthesis TG(22:5(4Z,7Z,10Z,13Z,16Z)/20:0/22:6(4Z,7Z,10Z,13Z,16Z,19Z)) (SMP25470); De Novo Triacylglycerol Biosynthesis TG(22:5(4Z,7Z,10Z,13Z,16Z)/20:1(11Z)/18:3(9Z,12Z,15Z)) (SMP25514); De Novo Triacylglycerol Biosynthesis TG(22:5(4Z,7Z,10Z,13Z,16Z)/20:1(11Z)/18:4(6Z,9Z,12Z,15Z)) (SMP25515); De Novo Triacylglycerol Biosynthesis TG(22:5(4Z,7Z,10Z,13Z,16Z)/20:1(11Z)/20:4(8Z,11Z,14Z,17Z)) (SMP25516); De Novo Triacylglycerol Biosynthesis TG(22:5(4Z,7Z,10Z,13Z,16Z)/20:1(11Z)/20:5(5Z,8Z,11Z,14Z,17Z)) (SMP25517); De Novo Triacylglycerol Biosynthesis TG(22:5(4Z,7Z,10Z,13Z,16Z)/20:1(11Z)/22:5(4Z,7Z,10Z,13Z,16Z)) (SMP25513); De Novo Triacylglycerol Biosynthesis TG(22:5(4Z,7Z,10Z,13Z,16Z)/20:1(11Z)/22:5(7Z,10Z,13Z,16Z,19Z)) (SMP25518); De Novo Triacylglycerol Biosynthesis TG(22:5(4Z,7Z,10Z,13Z,16Z)/20:1(11Z)/22:6(4Z,7Z,10Z,13Z,16Z,19Z)) (SMP25519); De Novo Triacylglycerol Biosynthesis TG(22:5(4Z,7Z,10Z,13Z,16Z)/20:2(11Z,14Z)/18:3(9Z,12Z,15Z)) (SMP36947); De Novo Triacylglycerol Biosynthesis TG(22:5(4Z,7Z,10Z,13Z,16Z)/20:2(11Z,14Z)/18:4(6Z,9Z,12Z,15Z)) (SMP36948); De Novo Triacylglycerol Biosynthesis TG(22:5(4Z,7Z,10Z,13Z,16Z)/20:2(11Z,14Z)/20:4(8Z,11Z,14Z,17Z)) (SMP36949); De Novo Triacylglycerol Biosynthesis TG(22:5(4Z,7Z,10Z,13Z,16Z)/20:2(11Z,14Z)/20:5(5Z,8Z,11Z,14Z,17Z)) (SMP36950); De Novo Triacylglycerol Biosynthesis TG(22:5(4Z,7Z,10Z,13Z,16Z)/20:2(11Z,14Z)/22:5(4Z,7Z,10Z,13Z,16Z)) (SMP36951); De Novo Triacylglycerol Biosynthesis TG(22:5(4Z,7Z,10Z,13Z,16Z)/20:2(11Z,14Z)/22:5(7Z,10Z,13Z,16Z,19Z)) (SMP36952); De Novo Triacylglycerol Biosynthesis TG(22:5(4Z,7Z,10Z,13Z,16Z)/20:2(11Z,14Z)/22:6(4Z,7Z,10Z,13Z,16Z,19Z)) (SMP36953); De Novo Triacylglycerol Biosynthesis TG(22:5(4Z,7Z,10Z,13Z,16Z)/20:3(5Z,8Z,11Z)/18:3(9Z,12Z,15Z)) (SMP25521); De Novo Triacylglycerol Biosynthesis TG(22:5(4Z,7Z,10Z,13Z,16Z)/20:3(5Z,8Z,11Z)/18:4(6Z,9Z,12Z,15Z)) (SMP25522); De Novo Triacylglycerol Biosynthesis TG(22:5(4Z,7Z,10Z,13Z,16Z)/20:3(5Z,8Z,11Z)/20:4(8Z,11Z,14Z,17Z)) (SMP25523); De Novo Triacylglycerol Biosynthesis TG(22:5(4Z,7Z,10Z,13Z,16Z)/20:3(5Z,8Z,11Z)/20:5(5Z,8Z,11Z,14Z,17Z)) (SMP25524); De Novo Triacylglycerol Biosynthesis TG(22:5(4Z,7Z,10Z,13Z,16Z)/20:3(5Z,8Z,11Z)/22:5(4Z,7Z,10Z,13Z,16Z)) (SMP25520); De Novo Triacylglycerol Biosynthesis TG(22:5(4Z,7Z,10Z,13Z,16Z)/20:3(5Z,8Z,11Z)/22:5(7Z,10Z,13Z,16Z,19Z)) (SMP25525); De Novo Triacylglycerol Biosynthesis TG(22:5(4Z,7Z,10Z,13Z,16Z)/20:3(5Z,8Z,11Z)/22:6(4Z,7Z,10Z,13Z,16Z,19Z)) (SMP25526); De Novo Triacylglycerol Biosynthesis TG(22:5(4Z,7Z,10Z,13Z,16Z)/20:3(8Z,11Z,14Z)/18:3(9Z,12Z,15Z)) (SMP36954); De Novo Triacylglycerol Biosynthesis TG(22:5(4Z,7Z,10Z,13Z,16Z)/20:3(8Z,11Z,14Z)/18:4(6Z,9Z,12Z,15Z)) (SMP36955); De Novo Triacylglycerol Biosynthesis TG(22:5(4Z,7Z,10Z,13Z,16Z)/20:3(8Z,11Z,14Z)/20:4(8Z,11Z,14Z,17Z)) (SMP36956); De Novo Triacylglycerol Biosynthesis TG(22:5(4Z,7Z,10Z,13Z,16Z)/20:3(8Z,11Z,14Z)/20:5(5Z,8Z,11Z,14Z,17Z)) (SMP36957); De Novo Triacylglycerol Biosynthesis TG(22:5(4Z,7Z,10Z,13Z,16Z)/20:3(8Z,11Z,14Z)/22:5(4Z,7Z,10Z,13Z,16Z)) (SMP36958); De Novo Triacylglycerol Biosynthesis TG(22:5(4Z,7Z,10Z,13Z,16Z)/20:3(8Z,11Z,14Z)/22:5(7Z,10Z,13Z,16Z,19Z)) (SMP36959); De Novo Triacylglycerol Biosynthesis TG(22:5(4Z,7Z,10Z,13Z,16Z)/20:3(8Z,11Z,14Z)/22:6(4Z,7Z,10Z,13Z,16Z,19Z)) (SMP36960); De Novo Triacylglycerol Biosynthesis TG(22:5(4Z,7Z,10Z,13Z,16Z)/20:4(5Z,8Z,11Z,14Z)/18:3(9Z,12Z,15Z)) (SMP25556); De Novo Triacylglycerol Biosynthesis TG(22:5(4Z,7Z,10Z,13Z,16Z)/20:4(5Z,8Z,11Z,14Z)/18:4(6Z,9Z,12Z,15Z)) (SMP25557); De Novo Triacylglycerol Biosynthesis TG(22:5(4Z,7Z,10Z,13Z,16Z)/20:4(5Z,8Z,11Z,14Z)/20:4(8Z,11Z,14Z,17Z)) (SMP25558); De Novo Triacylglycerol Biosynthesis TG(22:5(4Z,7Z,10Z,13Z,16Z)/20:4(5Z,8Z,11Z,14Z)/20:5(5Z,8Z,11Z,14Z,17Z)) (SMP25559); De Novo Triacylglycerol Biosynthesis TG(22:5(4Z,7Z,10Z,13Z,16Z)/20:4(5Z,8Z,11Z,14Z)/22:5(4Z,7Z,10Z,13Z,16Z)) (SMP25555); De Novo Triacylglycerol Biosynthesis TG(22:5(4Z,7Z,10Z,13Z,16Z)/20:4(5Z,8Z,11Z,14Z)/22:5(7Z,10Z,13Z,16Z,19Z)) (SMP25560); De Novo Triacylglycerol Biosynthesis TG(22:5(4Z,7Z,10Z,13Z,16Z)/20:4(5Z,8Z,11Z,14Z)/22:6(4Z,7Z,10Z,13Z,16Z,19Z)) (SMP25561); De Novo Triacylglycerol Biosynthesis TG(22:5(4Z,7Z,10Z,13Z,16Z)/20:4(8Z,11Z,14Z,17Z)/18:3(9Z,12Z,15Z)) (SMP25599); De Novo Triacylglycerol Biosynthesis TG(22:5(4Z,7Z,10Z,13Z,16Z)/20:4(8Z,11Z,14Z,17Z)/18:4(6Z,9Z,12Z,15Z)) (SMP25600); De Novo Triacylglycerol Biosynthesis TG(22:5(4Z,7Z,10Z,13Z,16Z)/20:4(8Z,11Z,14Z,17Z)/20:4(8Z,11Z,14Z,17Z)) (SMP25601); De Novo Triacylglycerol Biosynthesis TG(22:5(4Z,7Z,10Z,13Z,16Z)/20:4(8Z,11Z,14Z,17Z)/20:5(5Z,8Z,11Z,14Z,17Z)) (SMP25602); De Novo Triacylglycerol Biosynthesis TG(22:5(4Z,7Z,10Z,13Z,16Z)/20:4(8Z,11Z,14Z,17Z)/22:5(4Z,7Z,10Z,13Z,16Z)) (SMP25598); De Novo Triacylglycerol Biosynthesis TG(22:5(4Z,7Z,10Z,13Z,16Z)/20:4(8Z,11Z,14Z,17Z)/22:5(7Z,10Z,13Z,16Z,19Z)) (SMP25603); De Novo Triacylglycerol Biosynthesis TG(22:5(4Z,7Z,10Z,13Z,16Z)/20:4(8Z,11Z,14Z,17Z)/22:6(4Z,7Z,10Z,13Z,16Z,19Z)) (SMP25604); De Novo Triacylglycerol Biosynthesis TG(22:5(4Z,7Z,10Z,13Z,16Z)/20:5(5Z,8Z,11Z,14Z,17Z)/18:3(9Z,12Z,15Z)) (SMP25606); De Novo Triacylglycerol Biosynthesis TG(22:5(4Z,7Z,10Z,13Z,16Z)/20:5(5Z,8Z,11Z,14Z,17Z)/18:4(6Z,9Z,12Z,15Z)) (SMP25607); De Novo Triacylglycerol Biosynthesis TG(22:5(4Z,7Z,10Z,13Z,16Z)/20:5(5Z,8Z,11Z,14Z,17Z)/20:4(8Z,11Z,14Z,17Z)) (SMP25608); De Novo Triacylglycerol Biosynthesis TG(22:5(4Z,7Z,10Z,13Z,16Z)/20:5(5Z,8Z,11Z,14Z,17Z)/20:5(5Z,8Z,11Z,14Z,17Z)) (SMP25609); De Novo Triacylglycerol Biosynthesis TG(22:5(4Z,7Z,10Z,13Z,16Z)/20:5(5Z,8Z,11Z,14Z,17Z)/22:5(4Z,7Z,10Z,13Z,16Z)) (SMP25605); De Novo Triacylglycerol Biosynthesis TG(22:5(4Z,7Z,10Z,13Z,16Z)/20:5(5Z,8Z,11Z,14Z,17Z)/22:5(7Z,10Z,13Z,16Z,19Z)) (SMP25610); De Novo Triacylglycerol Biosynthesis TG(22:5(4Z,7Z,10Z,13Z,16Z)/20:5(5Z,8Z,11Z,14Z,17Z)/22:6(4Z,7Z,10Z,13Z,16Z,19Z)) (SMP25611); De Novo Triacylglycerol Biosynthesis TG(22:5(4Z,7Z,10Z,13Z,16Z)/22:0/18:3(9Z,12Z,15Z)) (SMP25472); De Novo Triacylglycerol Biosynthesis TG(22:5(4Z,7Z,10Z,13Z,16Z)/22:0/18:4(6Z,9Z,12Z,15Z)) (SMP25473); De Novo Triacylglycerol Biosynthesis TG(22:5(4Z,7Z,10Z,13Z,16Z)/22:0/20:4(8Z,11Z,14Z,17Z)) (SMP25474); De Novo Triacylglycerol Biosynthesis TG(22:5(4Z,7Z,10Z,13Z,16Z)/22:0/20:5(5Z,8Z,11Z,14Z,17Z)) (SMP25475); De Novo Triacylglycerol Biosynthesis TG(22:5(4Z,7Z,10Z,13Z,16Z)/22:0/22:5(4Z,7Z,10Z,13Z,16Z)) (SMP25471); De Novo Triacylglycerol Biosynthesis TG(22:5(4Z,7Z,10Z,13Z,16Z)/22:0/22:5(7Z,10Z,13Z,16Z,19Z)) (SMP25476); De Novo Triacylglycerol Biosynthesis TG(22:5(4Z,7Z,10Z,13Z,16Z)/22:0/22:6(4Z,7Z,10Z,13Z,16Z,19Z)) (SMP25477); De Novo Triacylglycerol Biosynthesis TG(22:5(4Z,7Z,10Z,13Z,16Z)/22:1(13Z)/18:3(9Z,12Z,15Z)) (SMP25528); De Novo Triacylglycerol Biosynthesis TG(22:5(4Z,7Z,10Z,13Z,16Z)/22:1(13Z)/18:4(6Z,9Z,12Z,15Z)) (SMP25529); De Novo Triacylglycerol Biosynthesis TG(22:5(4Z,7Z,10Z,13Z,16Z)/22:1(13Z)/20:4(8Z,11Z,14Z,17Z)) (SMP25530); De Novo Triacylglycerol Biosynthesis TG(22:5(4Z,7Z,10Z,13Z,16Z)/22:1(13Z)/20:5(5Z,8Z,11Z,14Z,17Z)) (SMP25531); De Novo Triacylglycerol Biosynthesis TG(22:5(4Z,7Z,10Z,13Z,16Z)/22:1(13Z)/22:5(4Z,7Z,10Z,13Z,16Z)) (SMP25527); De Novo Triacylglycerol Biosynthesis TG(22:5(4Z,7Z,10Z,13Z,16Z)/22:1(13Z)/22:5(7Z,10Z,13Z,16Z,19Z)) (SMP25532); De Novo Triacylglycerol Biosynthesis TG(22:5(4Z,7Z,10Z,13Z,16Z)/22:1(13Z)/22:6(4Z,7Z,10Z,13Z,16Z,19Z)) (SMP25533); De Novo Triacylglycerol Biosynthesis TG(22:5(4Z,7Z,10Z,13Z,16Z)/22:2(13Z,16Z)/18:3(9Z,12Z,15Z)) (SMP25563); De Novo Triacylglycerol Biosynthesis TG(22:5(4Z,7Z,10Z,13Z,16Z)/22:2(13Z,16Z)/18:4(6Z,9Z,12Z,15Z)) (SMP25564); De Novo Triacylglycerol Biosynthesis TG(22:5(4Z,7Z,10Z,13Z,16Z)/22:2(13Z,16Z)/20:4(8Z,11Z,14Z,17Z)) (SMP25565); De Novo Triacylglycerol Biosynthesis TG(22:5(4Z,7Z,10Z,13Z,16Z)/22:2(13Z,16Z)/20:5(5Z,8Z,11Z,14Z,17Z)) (SMP25566); De Novo Triacylglycerol Biosynthesis TG(22:5(4Z,7Z,10Z,13Z,16Z)/22:2(13Z,16Z)/22:5(4Z,7Z,10Z,13Z,16Z)) (SMP25562); De Novo Triacylglycerol Biosynthesis TG(22:5(4Z,7Z,10Z,13Z,16Z)/22:2(13Z,16Z)/22:5(7Z,10Z,13Z,16Z,19Z)) (SMP25567); De Novo Triacylglycerol Biosynthesis TG(22:5(4Z,7Z,10Z,13Z,16Z)/22:2(13Z,16Z)/22:6(4Z,7Z,10Z,13Z,16Z,19Z)) (SMP25568); De Novo Triacylglycerol Biosynthesis TG(22:5(4Z,7Z,10Z,13Z,16Z)/22:4(7Z,10Z,13Z,16Z)/18:3(9Z,12Z,15Z)) (SMP25570); De Novo Triacylglycerol Biosynthesis TG(22:5(4Z,7Z,10Z,13Z,16Z)/22:4(7Z,10Z,13Z,16Z)/18:4(6Z,9Z,12Z,15Z)) (SMP25571); De Novo Triacylglycerol Biosynthesis TG(22:5(4Z,7Z,10Z,13Z,16Z)/22:4(7Z,10Z,13Z,16Z)/20:4(8Z,11Z,14Z,17Z)) (SMP25572); De Novo Triacylglycerol Biosynthesis TG(22:5(4Z,7Z,10Z,13Z,16Z)/22:4(7Z,10Z,13Z,16Z)/20:5(5Z,8Z,11Z,14Z,17Z)) (SMP25574); De Novo Triacylglycerol Biosynthesis TG(22:5(4Z,7Z,10Z,13Z,16Z)/22:4(7Z,10Z,13Z,16Z)/22:5(4Z,7Z,10Z,13Z,16Z)) (SMP25569); De Novo Triacylglycerol Biosynthesis TG(22:5(4Z,7Z,10Z,13Z,16Z)/22:4(7Z,10Z,13Z,16Z)/22:5(7Z,10Z,13Z,16Z,19Z)) (SMP25575); De Novo Triacylglycerol Biosynthesis TG(22:5(4Z,7Z,10Z,13Z,16Z)/22:4(7Z,10Z,13Z,16Z)/22:6(4Z,7Z,10Z,13Z,16Z,19Z)) (SMP25576); De Novo Triacylglycerol Biosynthesis TG(22:5(4Z,7Z,10Z,13Z,16Z)/22:5(4Z,7Z,10Z,13Z,16Z)/18:3(9Z,12Z,15Z)) (SMP25578); De Novo Triacylglycerol Biosynthesis TG(22:5(4Z,7Z,10Z,13Z,16Z)/22:5(4Z,7Z,10Z,13Z,16Z)/18:4(6Z,9Z,12Z,15Z)) (SMP25579); De Novo Triacylglycerol Biosynthesis TG(22:5(4Z,7Z,10Z,13Z,16Z)/22:5(4Z,7Z,10Z,13Z,16Z)/20:4(8Z,11Z,14Z,17Z)) (SMP25580); De Novo Triacylglycerol Biosynthesis TG(22:5(4Z,7Z,10Z,13Z,16Z)/22:5(4Z,7Z,10Z,13Z,16Z)/20:5(5Z,8Z,11Z,14Z,17Z)) (SMP25581); De Novo Triacylglycerol Biosynthesis TG(22:5(4Z,7Z,10Z,13Z,16Z)/22:5(4Z,7Z,10Z,13Z,16Z)/22:5(4Z,7Z,10Z,13Z,16Z)) (SMP25577); De Novo Triacylglycerol Biosynthesis TG(22:5(4Z,7Z,10Z,13Z,16Z)/22:5(4Z,7Z,10Z,13Z,16Z)/22:5(7Z,10Z,13Z,16Z,19Z)) (SMP25582); De Novo Triacylglycerol Biosynthesis TG(22:5(4Z,7Z,10Z,13Z,16Z)/22:5(4Z,7Z,10Z,13Z,16Z)/22:6(4Z,7Z,10Z,13Z,16Z,19Z)) (SMP25583); De Novo Triacylglycerol Biosynthesis TG(22:5(4Z,7Z,10Z,13Z,16Z)/22:5(7Z,10Z,13Z,16Z,19Z)/18:3(9Z,12Z,15Z)) (SMP25613); De Novo Triacylglycerol Biosynthesis TG(22:5(4Z,7Z,10Z,13Z,16Z)/22:5(7Z,10Z,13Z,16Z,19Z)/18:4(6Z,9Z,12Z,15Z)) (SMP25614); De Novo Triacylglycerol Biosynthesis TG(22:5(4Z,7Z,10Z,13Z,16Z)/22:5(7Z,10Z,13Z,16Z,19Z)/20:4(8Z,11Z,14Z,17Z)) (SMP25615); De Novo Triacylglycerol Biosynthesis TG(22:5(4Z,7Z,10Z,13Z,16Z)/22:5(7Z,10Z,13Z,16Z,19Z)/20:5(5Z,8Z,11Z,14Z,17Z)) (SMP25616); De Novo Triacylglycerol Biosynthesis TG(22:5(4Z,7Z,10Z,13Z,16Z)/22:5(7Z,10Z,13Z,16Z,19Z)/22:5(4Z,7Z,10Z,13Z,16Z)) (SMP25612); De Novo Triacylglycerol Biosynthesis TG(22:5(4Z,7Z,10Z,13Z,16Z)/22:5(7Z,10Z,13Z,16Z,19Z)/22:5(7Z,10Z,13Z,16Z,19Z)) (SMP25617); De Novo Triacylglycerol Biosynthesis TG(22:5(4Z,7Z,10Z,13Z,16Z)/22:5(7Z,10Z,13Z,16Z,19Z)/22:6(4Z,7Z,10Z,13Z,16Z,19Z)) (SMP25618); De Novo Triacylglycerol Biosynthesis TG(22:5(4Z,7Z,10Z,13Z,16Z)/22:6(4Z,7Z,10Z,13Z,16Z,19Z)/18:3(9Z,12Z,15Z)) (SMP25620); De Novo Triacylglycerol Biosynthesis TG(22:5(4Z,7Z,10Z,13Z,16Z)/22:6(4Z,7Z,10Z,13Z,16Z,19Z)/18:4(6Z,9Z,12Z,15Z)) (SMP25621); De Novo Triacylglycerol Biosynthesis TG(22:5(4Z,7Z,10Z,13Z,16Z)/22:6(4Z,7Z,10Z,13Z,16Z,19Z)/20:4(8Z,11Z,14Z,17Z)) (SMP25622); De Novo Triacylglycerol Biosynthesis TG(22:5(4Z,7Z,10Z,13Z,16Z)/22:6(4Z,7Z,10Z,13Z,16Z,19Z)/20:5(5Z,8Z,11Z,14Z,17Z)) (SMP25623); De Novo Triacylglycerol Biosynthesis TG(22:5(4Z,7Z,10Z,13Z,16Z)/22:6(4Z,7Z,10Z,13Z,16Z,19Z)/22:5(4Z,7Z,10Z,13Z,16Z)) (SMP25619); De Novo Triacylglycerol Biosynthesis TG(22:5(4Z,7Z,10Z,13Z,16Z)/22:6(4Z,7Z,10Z,13Z,16Z,19Z)/22:5(7Z,10Z,13Z,16Z,19Z)) (SMP25624); De Novo Triacylglycerol Biosynthesis TG(22:5(4Z,7Z,10Z,13Z,16Z)/22:6(4Z,7Z,10Z,13Z,16Z,19Z)/22:6(4Z,7Z,10Z,13Z,16Z,19Z)) (SMP25625); De Novo Triacylglycerol Biosynthesis TG(22:5(4Z,7Z,10Z,13Z,16Z)/24:0/18:3(9Z,12Z,15Z)) (SMP25479); De Novo Triacylglycerol Biosynthesis TG(22:5(4Z,7Z,10Z,13Z,16Z)/24:0/18:4(6Z,9Z,12Z,15Z)) (SMP25480); De Novo Triacylglycerol Biosynthesis TG(22:5(4Z,7Z,10Z,13Z,16Z)/24:0/20:4(8Z,11Z,14Z,17Z)) (SMP25481); De Novo Triacylglycerol Biosynthesis TG(22:5(4Z,7Z,10Z,13Z,16Z)/24:0/20:5(5Z,8Z,11Z,14Z,17Z)) (SMP25482); De Novo Triacylglycerol Biosynthesis TG(22:5(4Z,7Z,10Z,13Z,16Z)/24:0/22:5(4Z,7Z,10Z,13Z,16Z)) (SMP25478); De Novo Triacylglycerol Biosynthesis TG(22:5(4Z,7Z,10Z,13Z,16Z)/24:0/22:5(7Z,10Z,13Z,16Z,19Z)) (SMP25483); De Novo Triacylglycerol Biosynthesis TG(22:5(4Z,7Z,10Z,13Z,16Z)/24:0/22:6(4Z,7Z,10Z,13Z,16Z,19Z)) (SMP25484); De Novo Triacylglycerol Biosynthesis TG(22:5(4Z,7Z,10Z,13Z,16Z)/24:1(15Z)/18:3(9Z,12Z,15Z)) (SMP25535); De Novo Triacylglycerol Biosynthesis TG(22:5(4Z,7Z,10Z,13Z,16Z)/24:1(15Z)/18:4(6Z,9Z,12Z,15Z)) (SMP25536); De Novo Triacylglycerol Biosynthesis TG(22:5(4Z,7Z,10Z,13Z,16Z)/24:1(15Z)/20:4(8Z,11Z,14Z,17Z)) (SMP25537); De Novo Triacylglycerol Biosynthesis TG(22:5(4Z,7Z,10Z,13Z,16Z)/24:1(15Z)/20:5(5Z,8Z,11Z,14Z,17Z)) (SMP25538); De Novo Triacylglycerol Biosynthesis TG(22:5(4Z,7Z,10Z,13Z,16Z)/24:1(15Z)/22:5(4Z,7Z,10Z,13Z,16Z)) (SMP25534); De Novo Triacylglycerol Biosynthesis TG(22:5(4Z,7Z,10Z,13Z,16Z)/24:1(15Z)/22:5(7Z,10Z,13Z,16Z,19Z)) (SMP25539); De Novo Triacylglycerol Biosynthesis TG(22:5(4Z,7Z,10Z,13Z,16Z)/24:1(15Z)/22:6(4Z,7Z,10Z,13Z,16Z,19Z)) (SMP25540); De Novo Triacylglycerol Biosynthesis TG(22:5(7Z,10Z,13Z,16Z,19Z)/14:0/22:5(7Z,10Z,13Z,16Z,19Z)) (SMP26083); De Novo Triacylglycerol Biosynthesis TG(22:5(7Z,10Z,13Z,16Z,19Z)/14:0/22:6(4Z,7Z,10Z,13Z,16Z,19Z)) (SMP26084); De Novo Triacylglycerol Biosynthesis TG(22:5(7Z,10Z,13Z,16Z,19Z)/14:1(9Z)/22:5(7Z,10Z,13Z,16Z,19Z)) (SMP26095); De Novo Triacylglycerol Biosynthesis TG(22:5(7Z,10Z,13Z,16Z,19Z)/14:1(9Z)/22:6(4Z,7Z,10Z,13Z,16Z,19Z)) (SMP26096); De Novo Triacylglycerol Biosynthesis TG(22:5(7Z,10Z,13Z,16Z,19Z)/15:0/22:5(7Z,10Z,13Z,16Z,19Z)) (SMP26085); De Novo Triacylglycerol Biosynthesis TG(22:5(7Z,10Z,13Z,16Z,19Z)/15:0/22:6(4Z,7Z,10Z,13Z,16Z,19Z)) (SMP26086); De Novo Triacylglycerol Biosynthesis TG(22:5(7Z,10Z,13Z,16Z,19Z)/16:0/22:5(7Z,10Z,13Z,16Z,19Z)) (SMP16155); De Novo Triacylglycerol Biosynthesis TG(22:5(7Z,10Z,13Z,16Z,19Z)/16:0/22:6(4Z,7Z,10Z,13Z,16Z,19Z)) (SMP16156); De Novo Triacylglycerol Biosynthesis TG(22:5(7Z,10Z,13Z,16Z,19Z)/16:1(9Z)/22:5(7Z,10Z,13Z,16Z,19Z)) (SMP26097); De Novo Triacylglycerol Biosynthesis TG(22:5(7Z,10Z,13Z,16Z,19Z)/16:1(9Z)/22:6(4Z,7Z,10Z,13Z,16Z,19Z)) (SMP26098); De Novo Triacylglycerol Biosynthesis TG(22:5(7Z,10Z,13Z,16Z,19Z)/18:0/22:5(7Z,10Z,13Z,16Z,19Z)) (SMP26087); De Novo Triacylglycerol Biosynthesis TG(22:5(7Z,10Z,13Z,16Z,19Z)/18:0/22:6(4Z,7Z,10Z,13Z,16Z,19Z)) (SMP26088); De Novo Triacylglycerol Biosynthesis TG(22:5(7Z,10Z,13Z,16Z,19Z)/18:1(11Z)/22:5(7Z,10Z,13Z,16Z,19Z)) (SMP26099); De Novo Triacylglycerol Biosynthesis TG(22:5(7Z,10Z,13Z,16Z,19Z)/18:1(11Z)/22:6(4Z,7Z,10Z,13Z,16Z,19Z)) (SMP26100); De Novo Triacylglycerol Biosynthesis TG(22:5(7Z,10Z,13Z,16Z,19Z)/18:1(9Z)/22:5(7Z,10Z,13Z,16Z,19Z)) (SMP16157); De Novo Triacylglycerol Biosynthesis TG(22:5(7Z,10Z,13Z,16Z,19Z)/18:1(9Z)/22:6(4Z,7Z,10Z,13Z,16Z,19Z)) (SMP16158); De Novo Triacylglycerol Biosynthesis TG(22:5(7Z,10Z,13Z,16Z,19Z)/18:2(9Z,12Z)/22:5(7Z,10Z,13Z,16Z,19Z)) (SMP16159); De Novo Triacylglycerol Biosynthesis TG(22:5(7Z,10Z,13Z,16Z,19Z)/18:2(9Z,12Z)/22:6(4Z,7Z,10Z,13Z,16Z,19Z)) (SMP16160); De Novo Triacylglycerol Biosynthesis TG(22:5(7Z,10Z,13Z,16Z,19Z)/18:3(6Z,9Z,12Z)/22:5(7Z,10Z,13Z,16Z,19Z)) (SMP26109); De Novo Triacylglycerol Biosynthesis TG(22:5(7Z,10Z,13Z,16Z,19Z)/18:3(6Z,9Z,12Z)/22:6(4Z,7Z,10Z,13Z,16Z,19Z)) (SMP26110); De Novo Triacylglycerol Biosynthesis TG(22:5(7Z,10Z,13Z,16Z,19Z)/18:3(9Z,12Z,15Z)/22:5(7Z,10Z,13Z,16Z,19Z)) (SMP16161); De Novo Triacylglycerol Biosynthesis TG(22:5(7Z,10Z,13Z,16Z,19Z)/18:3(9Z,12Z,15Z)/22:6(4Z,7Z,10Z,13Z,16Z,19Z)) (SMP16162); De Novo Triacylglycerol Biosynthesis TG(22:5(7Z,10Z,13Z,16Z,19Z)/18:4(6Z,9Z,12Z,15Z)/22:5(7Z,10Z,13Z,16Z,19Z)) (SMP26117); De Novo Triacylglycerol Biosynthesis TG(22:5(7Z,10Z,13Z,16Z,19Z)/18:4(6Z,9Z,12Z,15Z)/22:6(4Z,7Z,10Z,13Z,16Z,19Z)) (SMP26118); De Novo Triacylglycerol Biosynthesis TG(22:5(7Z,10Z,13Z,16Z,19Z)/20:0/22:5(7Z,10Z,13Z,16Z,19Z)) (SMP26089); De Novo Triacylglycerol Biosynthesis TG(22:5(7Z,10Z,13Z,16Z,19Z)/20:0/22:6(4Z,7Z,10Z,13Z,16Z,19Z)) (SMP26090); De Novo Triacylglycerol Biosynthesis TG(22:5(7Z,10Z,13Z,16Z,19Z)/20:1(11Z)/22:5(7Z,10Z,13Z,16Z,19Z)) (SMP26101); De Novo Triacylglycerol Biosynthesis TG(22:5(7Z,10Z,13Z,16Z,19Z)/20:1(11Z)/22:6(4Z,7Z,10Z,13Z,16Z,19Z)) (SMP26102); De Novo Triacylglycerol Biosynthesis TG(22:5(7Z,10Z,13Z,16Z,19Z)/20:2(11Z,14Z)/22:5(7Z,10Z,13Z,16Z,19Z)) (SMP36961); De Novo Triacylglycerol Biosynthesis TG(22:5(7Z,10Z,13Z,16Z,19Z)/20:2(11Z,14Z)/22:6(4Z,7Z,10Z,13Z,16Z,19Z)) (SMP36962); De Novo Triacylglycerol Biosynthesis TG(22:5(7Z,10Z,13Z,16Z,19Z)/20:3(5Z,8Z,11Z)/22:5(7Z,10Z,13Z,16Z,19Z)) (SMP26103); De Novo Triacylglycerol Biosynthesis TG(22:5(7Z,10Z,13Z,16Z,19Z)/20:3(5Z,8Z,11Z)/22:6(4Z,7Z,10Z,13Z,16Z,19Z)) (SMP26104); De Novo Triacylglycerol Biosynthesis TG(22:5(7Z,10Z,13Z,16Z,19Z)/20:3(8Z,11Z,14Z)/22:5(7Z,10Z,13Z,16Z,19Z)) (SMP36963); De Novo Triacylglycerol Biosynthesis TG(22:5(7Z,10Z,13Z,16Z,19Z)/20:3(8Z,11Z,14Z)/22:6(4Z,7Z,10Z,13Z,16Z,19Z)) (SMP36964); De Novo Triacylglycerol Biosynthesis TG(22:5(7Z,10Z,13Z,16Z,19Z)/20:4(5Z,8Z,11Z,14Z)/22:5(7Z,10Z,13Z,16Z,19Z)) (SMP16163); De Novo Triacylglycerol Biosynthesis TG(22:5(7Z,10Z,13Z,16Z,19Z)/20:4(5Z,8Z,11Z,14Z)/22:6(4Z,7Z,10Z,13Z,16Z,19Z)) (SMP16164); De Novo Triacylglycerol Biosynthesis TG(22:5(7Z,10Z,13Z,16Z,19Z)/20:4(8Z,11Z,14Z,17Z)/22:5(7Z,10Z,13Z,16Z,19Z)) (SMP26119); De Novo Triacylglycerol Biosynthesis TG(22:5(7Z,10Z,13Z,16Z,19Z)/20:4(8Z,11Z,14Z,17Z)/22:6(4Z,7Z,10Z,13Z,16Z,19Z)) (SMP26120); De Novo Triacylglycerol Biosynthesis TG(22:5(7Z,10Z,13Z,16Z,19Z)/20:5(5Z,8Z,11Z,14Z,17Z)/22:5(7Z,10Z,13Z,16Z,19Z)) (SMP16165); De Novo Triacylglycerol Biosynthesis TG(22:5(7Z,10Z,13Z,16Z,19Z)/20:5(5Z,8Z,11Z,14Z,17Z)/22:6(4Z,7Z,10Z,13Z,16Z,19Z)) (SMP16166); De Novo Triacylglycerol Biosynthesis TG(22:5(7Z,10Z,13Z,16Z,19Z)/22:0/22:5(7Z,10Z,13Z,16Z,19Z)) (SMP26091); De Novo Triacylglycerol Biosynthesis TG(22:5(7Z,10Z,13Z,16Z,19Z)/22:0/22:6(4Z,7Z,10Z,13Z,16Z,19Z)) (SMP26092); De Novo Triacylglycerol Biosynthesis TG(22:5(7Z,10Z,13Z,16Z,19Z)/22:1(13Z)/22:5(7Z,10Z,13Z,16Z,19Z)) (SMP26105); De Novo Triacylglycerol Biosynthesis TG(22:5(7Z,10Z,13Z,16Z,19Z)/22:1(13Z)/22:6(4Z,7Z,10Z,13Z,16Z,19Z)) (SMP26106); De Novo Triacylglycerol Biosynthesis TG(22:5(7Z,10Z,13Z,16Z,19Z)/22:2(13Z,16Z)/22:5(7Z,10Z,13Z,16Z,19Z)) (SMP26111); De Novo Triacylglycerol Biosynthesis TG(22:5(7Z,10Z,13Z,16Z,19Z)/22:2(13Z,16Z)/22:6(4Z,7Z,10Z,13Z,16Z,19Z)) (SMP26112); De Novo Triacylglycerol Biosynthesis TG(22:5(7Z,10Z,13Z,16Z,19Z)/22:4(7Z,10Z,13Z,16Z)/22:5(7Z,10Z,13Z,16Z,19Z)) (SMP26113); De Novo Triacylglycerol Biosynthesis TG(22:5(7Z,10Z,13Z,16Z,19Z)/22:4(7Z,10Z,13Z,16Z)/22:6(4Z,7Z,10Z,13Z,16Z,19Z)) (SMP26114); De Novo Triacylglycerol Biosynthesis TG(22:5(7Z,10Z,13Z,16Z,19Z)/22:5(4Z,7Z,10Z,13Z,16Z)/22:5(7Z,10Z,13Z,16Z,19Z)) (SMP26115); De Novo Triacylglycerol Biosynthesis TG(22:5(7Z,10Z,13Z,16Z,19Z)/22:5(4Z,7Z,10Z,13Z,16Z)/22:6(4Z,7Z,10Z,13Z,16Z,19Z)) (SMP26116); De Novo Triacylglycerol Biosynthesis TG(22:5(7Z,10Z,13Z,16Z,19Z)/22:5(7Z,10Z,13Z,16Z,19Z)/22:5(7Z,10Z,13Z,16Z,19Z)) (SMP26121); De Novo Triacylglycerol Biosynthesis TG(22:5(7Z,10Z,13Z,16Z,19Z)/22:5(7Z,10Z,13Z,16Z,19Z)/22:6(4Z,7Z,10Z,13Z,16Z,19Z)) (SMP16167); De Novo Triacylglycerol Biosynthesis TG(22:5(7Z,10Z,13Z,16Z,19Z)/22:6(4Z,7Z,10Z,13Z,16Z,19Z)/22:5(7Z,10Z,13Z,16Z,19Z)) (SMP26122); De Novo Triacylglycerol Biosynthesis TG(22:5(7Z,10Z,13Z,16Z,19Z)/22:6(4Z,7Z,10Z,13Z,16Z,19Z)/22:6(4Z,7Z,10Z,13Z,16Z,19Z)) (SMP26123); De Novo Triacylglycerol Biosynthesis TG(22:5(7Z,10Z,13Z,16Z,19Z)/24:0/22:5(7Z,10Z,13Z,16Z,19Z)) (SMP26093); De Novo Triacylglycerol Biosynthesis TG(22:5(7Z,10Z,13Z,16Z,19Z)/24:0/22:6(4Z,7Z,10Z,13Z,16Z,19Z)) (SMP26094); De Novo Triacylglycerol Biosynthesis TG(22:5(7Z,10Z,13Z,16Z,19Z)/24:1(15Z)/22:5(7Z,10Z,13Z,16Z,19Z)) (SMP26107); De Novo Triacylglycerol Biosynthesis TG(22:5(7Z,10Z,13Z,16Z,19Z)/24:1(15Z)/22:6(4Z,7Z,10Z,13Z,16Z,19Z)) (SMP26108); De Novo Triacylglycerol Biosynthesis TG(22:6(4Z,7Z,10Z,13Z,16Z,19Z)/14:0/22:6(4Z,7Z,10Z,13Z,16Z,19Z)) (SMP26124)